One subsystem of Mergem of draft translated to metanetx (mergem v1.1.0) (natJimenez/eukaryo_methods), a genome-scale metabolic model of an organism or community that the file does not name: 4 reactions and 17 genes.
The model file names no subsystems; reactions are grouped by the subsystem or pathway that their identifiers have in BiGG, VMH, KEGG or MetaCyc, so a group may be only a fragment of its pathway.

1. 3-oxo-icosatrienoyl-CoA synthase
   malonyl-CoA + α-linolenoyl-CoA + H+ => (11Z,14Z,17Z)-3-oxoicosatrienoyl-CoA + CoA + CO2  (cytosol)
   Genes: gp_EGV__NINE____FIVE____ZERO____FOUR____EIGHT______FOUR____SIX______ONE__ or gp_EGW__ZERO____EIGHT____ONE____TWO____TWO______FOUR____SIX______ONE__ or gp_EGW__ZERO____FIVE____ZERO____SEVEN____THREE______FOUR____SIX______ONE__ or gp_EGW__ZERO____SEVEN____SIX____THREE____SEVEN______FOUR____SIX______ONE__ or gp_EGW__ONE____ZERO____FOUR____ONE____ZERO______FOUR____SIX______ONE__ or gp_EGV__NINE____TWO____ZERO____FIVE____THREE______FOUR____SIX______ONE__ or gp_EGV__NINE____EIGHT____TWO____FOUR____NINE______FOUR____SIX______ONE__

2. RXN-12994
   (11Z,14Z,17Z)-3-oxoicosatrienoyl-CoA + NAD(P)H + H+ => (3R,11Z,14Z,17Z)-3-hydroxyicosatrienoyl-CoA + NAD(P)+  (cytosol)
   Genes: gp_EGW__ONE____THREE____ONE____ONE____FOUR______FOUR____SIX______ONE__ or gp_EGV__NINE____FOUR____ONE____TWO____FIVE______FOUR____SIX______ONE__

3. RXN-13001
   (3R,11Z,14Z,17Z)-3-hydroxyicosatrienoyl-CoA => (2E,11Z,14Z,17Z)-icosatetraenoyl-CoA + H2O  (cytosol)
   Genes: gp_EGW__ZERO____TWO____ZERO____FIVE____THREE______FOUR____SIX______ONE__ or gp_EGV__NINE____FIVE____EIGHT____EIGHT____SEVEN______FOUR____SIX______ONE__ or gp_EGV__NINE____SIX____FOUR____ONE____ZERO______FOUR____SIX______ONE__ or gp_EGW__ONE____ZERO____NINE____SEVEN____FOUR______FOUR____SIX______ONE__

4. RXN-12997
   (2E,11Z,14Z,17Z)-icosatetraenoyl-CoA + NADH + H+ => (11Z,14Z,17Z)-icosatrienoyl-CoA + NAD+  (cytosol)
   Genes: gp_EGW__ZERO____THREE____TWO____NINE____SEVEN______FOUR____SIX______ONE__ or gp_EGW__ZERO____ZERO____SIX____FIVE____EIGHT______FOUR____SIX______ONE__ or gp_EGW__ZERO____SIX____EIGHT____ONE____ZERO______FOUR____SIX______ONE__ or gp_EGV__NINE____FOUR____FOUR____ONE____TWO______FOUR____SIX______ONE__

Genes: gp_EGW__ONE____THREE____ONE____ONE____FOUR______FOUR____SIX______ONE__, gp_EGV__NINE____FOUR____ONE____TWO____FIVE______FOUR____SIX______ONE__, gp_EGW__ZERO____THREE____TWO____NINE____SEVEN______FOUR____SIX______ONE__, gp_EGW__ZERO____ZERO____SIX____FIVE____EIGHT______FOUR____SIX______ONE__, gp_EGW__ZERO____SIX____EIGHT____ONE____ZERO______FOUR____SIX______ONE__, gp_EGV__NINE____FOUR____FOUR____ONE____TWO______FOUR____SIX______ONE__, gp_EGW__ZERO____TWO____ZERO____FIVE____THREE______FOUR____SIX______ONE__, gp_EGV__NINE____FIVE____EIGHT____EIGHT____SEVEN______FOUR____SIX______ONE__, gp_EGV__NINE____SIX____FOUR____ONE____ZERO______FOUR____SIX______ONE__, gp_EGW__ONE____ZERO____NINE____SEVEN____FOUR______FOUR____SIX______ONE__, gp_EGV__NINE____FIVE____ZERO____FOUR____EIGHT______FOUR____SIX______ONE__, gp_EGW__ZERO____EIGHT____ONE____TWO____TWO______FOUR____SIX______ONE__, gp_EGW__ZERO____FIVE____ZERO____SEVEN____THREE______FOUR____SIX______ONE__, gp_EGW__ZERO____SEVEN____SIX____THREE____SEVEN______FOUR____SIX______ONE__, gp_EGW__ONE____ZERO____FOUR____ONE____ZERO______FOUR____SIX______ONE__, gp_EGV__NINE____TWO____ZERO____FIVE____THREE______FOUR____SIX______ONE__, gp_EGV__NINE____EIGHT____TWO____FOUR____NINE______FOUR____SIX______ONE__

Subsystem: icosapentaenoate biosynthesis V (8-desaturase, lower eukaryotes)